ZS_bin_16_pep (JianfengLiu1/Biohydrogen_GEMs_iMeta): Channel-type facilitator
Organism: an organism or community that the file does not name
3 reactions and 2 genes.
The model file names no subsystems; reactions are grouped by the subsystem or pathway that their identifiers have in BiGG, VMH, KEGG or MetaCyc, so a group may be only a fragment of its pathway.

reaction | equation | compartment | EC | gene rule | PMID
Potassium transport out via proton antiport | H+ [extracellular space] + Potassium [cytosol] => H+ [cytosol] + Potassium [extracellular space] | several | - | ZS_bin_16_GM000749 | -
Nitrite transport, extracellular | Nitrite [cytosol] <=> Nitrite [extracellular space] | several | - | ZS_bin_16_GM000012 | -
Cation Diffusion Facilitator (Cdf) Tcdb:2.A.4.2.3 | Zinc [extracellular space] => Zinc [cytosol] | several | - | - | -

Genes: ZS_bin_16_GM000749, ZS_bin_16_GM000012